Path2Models BMID000000141785: Reactions with no subsystem (part 5 of 6)
Organism: Arthrobacter sp. (strain FB24)
835 reactions and 647 genes.

reaction | equation | compartment | EC | gene rule | PMID
MNXR22914_i | H(+) + NADH(2-) + 3-methylthiopropanal ⇌ 3-methylthiopropanol + NAD(+) | intracellular | 1.1.1.1 | MetaCyc_GHIF_69_MONOMER or MetaCyc_GHIF_261_MONOMER or MetaCyc_GHIF_349_MONOMER or MetaCyc_GHIF_487_MONOMER or MetaCyc_GHIF_573_MONOMER or MetaCyc_GHIF_696_MONOMER or MetaCyc_GHIF_903_MONOMER or MetaCyc_GHIF_1162_MONOMER or MetaCyc_GHIF_1348_MONOMER or MetaCyc_GHIF_1526_MONOMER or MetaCyc_GHIF_1832_MONOMER or MetaCyc_GHIF_1837_MONOMER or MetaCyc_GHIF_1847_MONOMER or MetaCyc_GHIF_1848_MONOMER or MetaCyc_GHIF_1864_MONOMER or MetaCyc_GHIF_1866_MONOMER or MetaCyc_GHIF_2505_MONOMER or MetaCyc_GHIF_2696_MONOMER or MetaCyc_GHIF_3158_MONOMER or MetaCyc_GHIF_3510_MONOMER or MetaCyc_GHIF_3798_MONOMER or MetaCyc_GHIF_4044_MONOMER | -
Secondary_alcohol:NAD+ oxidoreductase | H(+) + NADH(2-) + ketone ⇌ a secondary alcohol + NAD(+) | intracellular | 1.1.1.1, 1.1.1.- | MetaCyc_GHIF_69_MONOMER or MetaCyc_GHIF_261_MONOMER or MetaCyc_GHIF_349_MONOMER or MetaCyc_GHIF_487_MONOMER or MetaCyc_GHIF_573_MONOMER or MetaCyc_GHIF_696_MONOMER or MetaCyc_GHIF_903_MONOMER or MetaCyc_GHIF_1162_MONOMER or MetaCyc_GHIF_1348_MONOMER or MetaCyc_GHIF_1526_MONOMER or MetaCyc_GHIF_1832_MONOMER or MetaCyc_GHIF_1837_MONOMER or MetaCyc_GHIF_1847_MONOMER or MetaCyc_GHIF_1848_MONOMER or MetaCyc_GHIF_1864_MONOMER or MetaCyc_GHIF_1866_MONOMER or MetaCyc_GHIF_2505_MONOMER or MetaCyc_GHIF_2696_MONOMER or MetaCyc_GHIF_3158_MONOMER or MetaCyc_GHIF_3510_MONOMER or MetaCyc_GHIF_3798_MONOMER or MetaCyc_GHIF_4044_MONOMER | -
RXN66-478 | phytol + NAD(+) ⇌ phytenal: C20H38O + NADH(2-) + H(+) | intracellular | - | MetaCyc_GHIF_69_MONOMER or MetaCyc_GHIF_261_MONOMER or MetaCyc_GHIF_349_MONOMER or MetaCyc_GHIF_487_MONOMER or MetaCyc_GHIF_573_MONOMER or MetaCyc_GHIF_696_MONOMER or MetaCyc_GHIF_903_MONOMER or MetaCyc_GHIF_1162_MONOMER or MetaCyc_GHIF_1348_MONOMER or MetaCyc_GHIF_1526_MONOMER or MetaCyc_GHIF_1832_MONOMER or MetaCyc_GHIF_1837_MONOMER or MetaCyc_GHIF_1847_MONOMER or MetaCyc_GHIF_1848_MONOMER or MetaCyc_GHIF_1864_MONOMER or MetaCyc_GHIF_1866_MONOMER or MetaCyc_GHIF_2505_MONOMER or MetaCyc_GHIF_2696_MONOMER or MetaCyc_GHIF_3158_MONOMER or MetaCyc_GHIF_3510_MONOMER or MetaCyc_GHIF_3798_MONOMER or MetaCyc_GHIF_4044_MONOMER | -
MNXR11285_i | H(+) + NADH(2-) + 17alpha-hydroxypregn-5-ene-3,20-dione ⇌ 17alpha-hydroxypregnenolone + NAD(+) | intracellular | 1.1.1.145 | MetaCyc_GHIF_1880_MONOMER | -
MNXR22367_i | H(+) + NADH(2-) + 3-oxo-24-ethyl-cholest-5-ene ⇌ sitosterol + NAD(+) | intracellular | 1.1.1.145 | MetaCyc_GHIF_1880_MONOMER | -
3-Methylbutanol:NAD(P) oxidoreductase | H(+) + NADH(2-) + 3-methylbutanal ⇌ isoamylol + NAD(+) | intracellular | 1.1.1.1, 1.1.1.265 | MetaCyc_GHIF_69_MONOMER or MetaCyc_GHIF_261_MONOMER or MetaCyc_GHIF_349_MONOMER or MetaCyc_GHIF_487_MONOMER or MetaCyc_GHIF_573_MONOMER or MetaCyc_GHIF_696_MONOMER or MetaCyc_GHIF_903_MONOMER or MetaCyc_GHIF_1162_MONOMER or MetaCyc_GHIF_1348_MONOMER or MetaCyc_GHIF_1526_MONOMER or MetaCyc_GHIF_1832_MONOMER or MetaCyc_GHIF_1837_MONOMER or MetaCyc_GHIF_1847_MONOMER or MetaCyc_GHIF_1848_MONOMER or MetaCyc_GHIF_1864_MONOMER or MetaCyc_GHIF_1866_MONOMER or MetaCyc_GHIF_2505_MONOMER or MetaCyc_GHIF_2696_MONOMER or MetaCyc_GHIF_3158_MONOMER or MetaCyc_GHIF_3510_MONOMER or MetaCyc_GHIF_3798_MONOMER or MetaCyc_GHIF_4044_MONOMER | -
MNXR64148_i | H2O + fatty aldehyde + NAD(+) ⇌ 2 H(+) + NADH(2-) + a straight chain 2,3,4-saturated fatty acid | intracellular | 1.2.1.- | - | -
MNXR64149_i | diphosphate(3-) + AMP + a straight chain 2,3,4-saturated fatty acyl CoA ⇌ CoA + ATP + a straight chain 2,3,4-saturated fatty acid | intracellular | 6.2.1.- | - | -
MNXR22309_i | H(+) + NADH(2-) + cholest-5-en-3-one ⇌ cholesterol + NAD(+) | intracellular | 1.1.1.145 | MetaCyc_GHIF_1880_MONOMER | -
MNXR22689_i | H(+) + NADH(2-) + 3-indoleglycolaldehyde ⇌ NAD(+) + indole-3-glycol | intracellular | 1.1.1.1 | MetaCyc_GHIF_69_MONOMER or MetaCyc_GHIF_261_MONOMER or MetaCyc_GHIF_349_MONOMER or MetaCyc_GHIF_487_MONOMER or MetaCyc_GHIF_573_MONOMER or MetaCyc_GHIF_696_MONOMER or MetaCyc_GHIF_903_MONOMER or MetaCyc_GHIF_1162_MONOMER or MetaCyc_GHIF_1348_MONOMER or MetaCyc_GHIF_1526_MONOMER or MetaCyc_GHIF_1832_MONOMER or MetaCyc_GHIF_1837_MONOMER or MetaCyc_GHIF_1847_MONOMER or MetaCyc_GHIF_1848_MONOMER or MetaCyc_GHIF_1864_MONOMER or MetaCyc_GHIF_1866_MONOMER or MetaCyc_GHIF_2505_MONOMER or MetaCyc_GHIF_2696_MONOMER or MetaCyc_GHIF_3158_MONOMER or MetaCyc_GHIF_3510_MONOMER or MetaCyc_GHIF_3798_MONOMER or MetaCyc_GHIF_4044_MONOMER | -
MNXR2041_i | diphosphate(3-) + AMP + octanoyl-CoA(4-) ⇌ CoA + ATP + octanoate | intracellular | 6.2.1.2, 6.2.1.3 | - | -
RXN66-480 | phytenate: C20H37O2 + ATP + CoA ⇌ phytenoyl-CoA: C41H68N7O17P3S + AMP + diphosphate(3-) | intracellular | - | MetaCyc_GHIF_3658_MONOMER | -
MNXR63945_i | H(+) + diphosphate(3-) + GTP ⇌ H(+) + guanosine 3'-diphosphate 5'-triphosphate + H2O | intracellular | 3.1.7.2 | MetaCyc_GHIF_2343_MONOMER | -
MNXR63935_i | Dimethylallyl diphosphate + polynucleotide ⇌ diphosphate(3-) + a tRNA containing N6-dimethylallyladenosine | intracellular | 2.5.1.75 | MetaCyc_GHIF_1495_MONOMER | -
MNXR55347_i | diphosphate(3-) + AMP + α-linolenoyl-CoA ⇌ CoA + ATP + alpha-linolenate | intracellular | 6.2.1.3 | MetaCyc_GHIF_3658_MONOMER | -
MNXR62726_i | diphosphate(3-) + AMP + eicosapentaenoyl-CoA ⇌ CoA + all-cis-5,8,11,14,17-icosapentaenoate + ATP | intracellular | 6.2.1.3 | MetaCyc_GHIF_3658_MONOMER | -
MNXR22359_i | diphosphate(3-) + AMP + 3,24-dioxocholest-4-en-26-oyl-CoA ⇌ CoA + ATP + 3,24-dioxo-cholest-4-en-26-oate | intracellular | 6.2.1.- | - | -
MNXR62686_i | 2 H(+) + propanoyl-CoA + 3,24-dioxo-cholest-4-en-26-oate ⇌ 3-oxo-24-(isopropanoyl)-cholest-4,24-dien-26-oyl-CoA + H2O | intracellular | 3.1.2.- | - | -
MNXR1994_i | caprate + CoA + ATP ⇌ diphosphate(3-) + AMP + decanoyl-CoA | intracellular | 6.2.1.3 | - | -
MNXR1984_i | H2O + decanoyl-CoA ⇌ H(+) + caprate + CoA | intracellular | 3.1.2.2, 3.1.2.20 | - | -
RXN66-483 | a 2-methyl branched 2,3,4-saturated fatty acid: + CoA + ATP ⇌ a 2-methyl branched 2,3,4-saturated fatty acyl-CoA: + diphosphate(3-) + AMP | intracellular | - | - | -
MNXR2015_i | diphosphate(3-) + AMP + linoleoyl-CoA(4-) ⇌ CoA + linoleate + ATP | intracellular | 6.2.1.3 | MetaCyc_GHIF_3658_MONOMER | -
MNXR64141_i | diphosphate(3-) + AMP + a 3-methyl-branched 2,3,4-saturated fatty acyl-CoA ⇌ CoA + ATP + a 3-methyl-branched 2,3,4-saturated fatty acid | intracellular | 6.2.1.- | - | -
MNXR22988_i | diphosphate(3-) + AMP + acyl-CoA ⇌ CoA + ATP + oleate | intracellular | 6.2.1.3 | MetaCyc_GHIF_3658_MONOMER | -
MNXR22237_i | H2O + an all-trans-retinyl ester ⇌ oleate + all-trans-retinol | intracellular | 3.1.1.1 | MetaCyc_GHIF_150_MONOMER or MetaCyc_GHIF_311_MONOMER or MetaCyc_GHIF_1355_MONOMER or MetaCyc_GHIF_4065_MONOMER | -
MNXR2010_i | diphosphate(3-) + AMP + oleoyl-CoA(4-) ⇌ CoA + ATP + oleate | intracellular | 6.2.1.3 | MetaCyc_GHIF_3658_MONOMER | -
MNXR55353_i | diphosphate(3-) + (Z)-15-tetracosenoyl-CoA + AMP ⇌ CoA + ATP + nervonate | intracellular | 6.2.1.3 | MetaCyc_GHIF_3658_MONOMER | -
MNXR20434_i | ATP + a glutamine synthase ⇌ diphosphate(3-) + adenylyl-glutamine synthase | intracellular | 2.7.7.42 | MetaCyc_GHIF_1629_MONOMER | -
MNXR14612_i | diphosphate(3-) + RNA ⇌ RNA + ribonucleoside triphosphate | intracellular | 2.7.7.48, 2.7.7.6 | MetaCyc_GHIF_3007_MONOMER or MetaCyc_GHIF_3050_MONOMER or MetaCyc_GHIF_3051_MONOMER | -
MNXR61660_i | RNA + H2O ⇌ a 3' phosphooligonucleotide + nucleoside 3'-phosphate | intracellular | 3.1.27.1, 3.1.27.5 | MetaCyc_GHIF_2850_MONOMER or MetaCyc_GHIF_2441_MONOMER | -
MNXR17217_i | RNA + ribonucleoside diphosphate ⇌ RNA + phosphate | intracellular | 2.7.7.56, 2.7.7.8 | MetaCyc_GHIF_2642_MONOMER or MetaCyc_GHIF_1466_MONOMER | -
ATP:nucleoside-diphosphate phosphotransferase | H(+) + ATP + ribonucleoside diphosphate ⇌ ribonucleoside triphosphate + ADP | intracellular | 2.7.4.6 | MetaCyc_GHIF_2443_MONOMER | -
RXN66-484 | pristanate + CoA + ATP ⇌ pristanoyl-CoA + diphosphate(3-) + AMP | intracellular | - | - | -
MNXR63548_i | H(+) + H2O + (3,4-dihydroxyphenyl)acetate + FAD ⇌ H(+) + FADH2 + dioxygen + 4-hydroxyphenylacetate | intracellular | 1.14.14.9 | MetaCyc_GHIF_1978_MONOMER | -
MNXR37809_i | 2 H(+) + dioxygen + L-tryptophan zwitterion ⇌ N-formylkynurenine | intracellular | 1.13.11.11, 1.13.11.52 | MetaCyc_GHIF_1463_MONOMER | -
sarcosine:oxygen oxidoreductase (deaminating) | H2O + sarcosine + dioxygen ⇌ hydrogen peroxide + methylammonium + glyoxylate | intracellular | 1.4.3.19 | MetaCyc_GHIF_2847_MONOMER or MetaCyc_GHIF_3776_MONOMER or MetaCyc_GHIF_3777_MONOMER or MetaCyc_GHIF_3778_MONOMER or MetaCyc_GHIF_3779_MONOMER | -
MNXR19333_i | nitroethane + dioxygen ⇌ nitrite + acetaldehyde + MNXM9214_i | intracellular | 1.13.12.16 | MetaCyc_GHIF_2912_MONOMER | -
fluoroacetaldehyde:L-threonine aldehydetransferase | 4-fluoro-L-threonine zwitterion + acetaldehyde ⇌ L-threonine zwitterion + fluoroacetaldehyde | intracellular | 2.2.1.8 | - | -
MNXR1047_i | 2 H2O + acetaldehyde ⇌ hydrogen peroxide + ethanol | intracellular | 1.11.1.6 | MetaCyc_GHIF_1120_MONOMER or MetaCyc_GHIF_3149_MONOMER | -
MNXR23435_i | ethanol + phosphate ⇌ ethyl phosphate(2-) + H2O | intracellular | 3.1.3.1 | MetaCyc_GHIF_1068_MONOMER or MetaCyc_GHIF_1080_MONOMER or MetaCyc_GHIF_3648_MONOMER or MetaCyc_GHIF_4550_MONOMER or MetaCyc_GHIF_4444_MONOMER or MetaCyc_GHIF_4344_MONOMER | -
MNXR61854_i | pyruvate + N-acetyl-alpha-D-mannosamine ⇌ N-acetylneuraminate | intracellular | 4.1.3.3 | MetaCyc_GHIF_1484_MONOMER | -
MNXR61700_i | H2O + a sialyloligosaccharide ⇌ an oligosaccharide + N-acetylneuraminate | intracellular | 3.2.1.18 | MetaCyc_GHIF_194_MONOMER or MetaCyc_GHIF_554_MONOMER | -
(R)-2-hydroxy-acid:acceptor 2-oxidoreductase | pyruvate + AH2 ⇌ (R)-lactate + an oxidized electron acceptor | intracellular | 1.1.99.6 | MetaCyc_GHIF_1801_MONOMER or MetaCyc_GHIF_1843_MONOMER or MetaCyc_GHIF_2053_MONOMER or MetaCyc_GHIF_2508_MONOMER or MetaCyc_GHIF_3746_MONOMER | -
MNXR62220_i | H(+) + H2O + phosphonoformaldehyde + an oxidized electron acceptor ⇌ AH2 + phosphonatoformate | intracellular | - | MetaCyc_GHIF_1798_MONOMER | -
MNXR62221_i | 5 H(+) + phosphonoformaldehyde + an oxidized electron acceptor ⇌ AH2 + hydroxymethylphosphonate | intracellular | - | - | -
3-mercaptopyruvate:cyanide sulfurtransferase | H(+) + pyruvate + isothiocyanic acid ⇌ H(+) + 3-mercaptopyruvate + hydrogen cyanide | intracellular | 2.8.1.2 | MetaCyc_GHIF_2697_MONOMER | -
MNXR63102_i | H2O + (R)-4-hydroxymandelonitrile beta-D-glucoside ⇌ beta-D-glucose + hydrogen cyanide + 4-hydroxybenzaldehyde | intracellular | 3.2.1.21 | MetaCyc_GHIF_3220_MONOMER or MetaCyc_GHIF_3518_MONOMER | -
MNXR63192_i | beta-D-glucose + 1,6-kestotetraose ⇌ sucrose + 1(F)-beta-D-fructosylsucrose | intracellular | 2.4.1.10 | MetaCyc_GHIF_414_MONOMER | -
MNXR63190_i | sucrose + 1(F)-beta-D-fructosylsucrose ⇌ sucrose + 6G-kestotriose | intracellular | 2.4.1.- | - | -
MNXR63191_i | beta-D-glucose + 6-kestotriose ⇌ 2 sucrose | intracellular | 2.4.1.10 | MetaCyc_GHIF_414_MONOMER | -
MNXR63189_i | 2 1(F)-beta-D-fructosylsucrose ⇌ sucrose + 1,1-kestotetraose | intracellular | 2.4.1.100 | - | -
MNXR63188_i | beta-D-glucose + 1(F)-beta-D-fructosylsucrose ⇌ sucrose | intracellular | 2.4.1.99 | - | -
MNXR61610_i | sucrose + 3'-phospho-L-histidine ⇌ a [protein]-L-histidine + sugar phosphate | intracellular | 2.7.1.69 | MetaCyc_GHIF_3588_MONOMER | -
MNXR19579_i | H(+) + a protein N-phospho-L-histidine + ADP ⇌ ATP + a [protein]-L-histidine | intracellular | 2.7.13.3 | MetaCyc_GHIF_741_MONOMER or MetaCyc_GHIF_1810_MONOMER or MetaCyc_GHIF_3568_MONOMER | -
MNXR37171_i | beta-D-glucose + fructan ⇌ fructan + sucrose | intracellular | 2.4.1.10 | MetaCyc_GHIF_414_MONOMER | -
MNXR61719_i | fructan + H2O ⇌ a fructooligosaccharide | intracellular | 3.2.1.65 | MetaCyc_GHIF_57_MONOMER or MetaCyc_GHIF_413_MONOMER or MetaCyc_GHIF_434_MONOMER or MetaCyc_GHIF_3871_MONOMER | -
MNXR63685_i | sucrose + 6-kestotriose ⇌ 6,6-kestotetraose + beta-D-glucose | intracellular | 2.4.1.10 | - | -
MNXR63104_i | H2O + neolinustatin ⇌ beta-D-glucose + lotaustralin | intracellular | 3.2.1.21 | MetaCyc_GHIF_3220_MONOMER or MetaCyc_GHIF_3518_MONOMER | -
MNXR49061_i | beta-D-glucose + a non glucosylated glucose acceptor ⇌ beta-D-glucoside + H2O | intracellular | 3.2.1.21 | MetaCyc_GHIF_3220_MONOMER or MetaCyc_GHIF_3518_MONOMER | -
cellobiose glucohydrolase | 2 beta-D-glucose ⇌ beta-cellobiose + H2O | intracellular | 3.2.1.108, 3.2.1.21, 3.2.1.74 | MetaCyc_GHIF_3220_MONOMER or MetaCyc_GHIF_3518_MONOMER | -
MNXR63103_i | H2O + linustatin ⇌ beta-D-glucose + linamarin | intracellular | 3.2.1.21 | MetaCyc_GHIF_3220_MONOMER or MetaCyc_GHIF_3518_MONOMER | -
MNXR23025_i | H2O + cis-beta-D-glucosyl-2-hydroxycinnamate ⇌ beta-D-glucose + cis-2-coumarate | intracellular | 3.2.1.21 | MetaCyc_GHIF_3220_MONOMER or MetaCyc_GHIF_3518_MONOMER | -
MNXR19762_i | beta-D-glucose + a debranched limit dextrin ⇌ a limit dextrin with short branches + H2O | intracellular | 3.2.1.33 | MetaCyc_GHIF_265_MONOMER or MetaCyc_GHIF_1982_MONOMER or MetaCyc_GHIF_2005_MONOMER or MetaCyc_GHIF_3836_MONOMER | -
MNXR63669_i | limit dextrin ⇌ a limit dextrin with short branches | intracellular | 2.4.1.25 | MetaCyc_GHIF_2197_MONOMER | -
3-Ketolactose galactohydrolase | H2O + 3'-ketolactose ⇌ beta-D-glucose + 3-keto-beta-D-galactose | intracellular | 3.2.1.23 | MetaCyc_GHIF_3396_MONOMER | -
MNXR39730_i | beta-D-glucose + alpha-maltotetraose ⇌ alpha-maltotriose + beta-maltose | intracellular | 2.4.1.25 | MetaCyc_GHIF_2197_MONOMER | -
MNXR36980_i | alpha,alpha-trehalose ⇌ beta-maltose | intracellular | 5.4.99.16 | MetaCyc_GHIF_756_MONOMER | -
MNXR39720_i | H2O + alpha-maltotriose ⇌ beta-maltose + alpha-D-glucose | intracellular | 3.2.1.20 | MetaCyc_GHIF_768_MONOMER | -
MNXR61672_i | starch + H2O ⇌ glucose + beta-maltose | intracellular | 3.2.1.1 | MetaCyc_GHIF_262_MONOMER or MetaCyc_GHIF_421_MONOMER or MetaCyc_GHIF_755_MONOMER or MetaCyc_GHIF_764_MONOMER or MetaCyc_GHIF_768_MONOMER or MetaCyc_GHIF_936_MONOMER or MetaCyc_GHIF_2074_MONOMER or MetaCyc_GHIF_3106_MONOMER or MetaCyc_GHIF_3795_MONOMER or MetaCyc_GHIF_4170_MONOMER | -
MNXR62565_i | starch + H2O ⇌ D-glucopyranose + linear maltodextrin + beta-maltose | intracellular | 3.2.1.- | MetaCyc_GHIF_262_MONOMER or MetaCyc_GHIF_421_MONOMER or MetaCyc_GHIF_755_MONOMER or MetaCyc_GHIF_764_MONOMER or MetaCyc_GHIF_768_MONOMER or MetaCyc_GHIF_936_MONOMER or MetaCyc_GHIF_2074_MONOMER or MetaCyc_GHIF_3106_MONOMER or MetaCyc_GHIF_3795_MONOMER or MetaCyc_GHIF_4170_MONOMER | -
MNXR63227_i | H2O + glycogen ⇌ linear maltodextrin | intracellular | 3.2.1.68 | MetaCyc_GHIF_2976_MONOMER | -
1,4-alpha-D-Glucan:orthophosphate alpha-D-glucosyltransferase | linear maltodextrin + phosphate ⇌ linear maltodextrin + alpha-D-glucose 1-phosphate(2-) | intracellular | 2.4.1.1 | MetaCyc_GHIF_754_MONOMER | -
MNXR61690_i | alpha,alpha-trehalose + linear maltodextrin ⇌ a maltooligosyl-trehalose | intracellular | 3.2.1.141 | MetaCyc_GHIF_262_MONOMER or MetaCyc_GHIF_421_MONOMER or MetaCyc_GHIF_755_MONOMER or MetaCyc_GHIF_764_MONOMER or MetaCyc_GHIF_768_MONOMER or MetaCyc_GHIF_936_MONOMER or MetaCyc_GHIF_2074_MONOMER or MetaCyc_GHIF_2974_MONOMER or MetaCyc_GHIF_3106_MONOMER or MetaCyc_GHIF_3795_MONOMER or MetaCyc_GHIF_4170_MONOMER | -
MNXR61837_i | linear maltodextrin ⇌ a maltooligosyl-trehalose | intracellular | 5.4.99.15 | MetaCyc_GHIF_2975_MONOMER | -
MNXR62566_i | linear maltodextrin + alpha-D-glucose ⇌ linear maltodextrin + beta-maltose | intracellular | 2.4.1.25 | MetaCyc_GHIF_2197_MONOMER | -
D-Glucose-1-phosphate phosphohydrolase | H2O + alpha-D-glucose 1-phosphate(2-) ⇌ D-glucopyranose + phosphate | intracellular | 3.1.3.10 | - | -
MNXR63785_i | H(+) + UDP + alpha,alpha-trehalose ⇌ D-glucopyranose + UDP-D-glucose(2-) | intracellular | - | MetaCyc_GHIF_756_MONOMER | -
MNXR62592_i | alpha-maltotriose + glucan ⇌ D-glucopyranose + glucan | intracellular | 2.4.1.25 | MetaCyc_GHIF_2197_MONOMER | -
MNXR61962_i | D-glucopyranose ⇌ keto-D-fructose | intracellular | 5.3.1.5 | MetaCyc_GHIF_2482_MONOMER | -
MNXR61899_i | cellulose + UDP ⇌ cellulose + UDP-D-glucose(2-) | intracellular | 2.4.1.12 | MetaCyc_GHIF_287_MONOMER | -
MNXR49662_i | cellodextrin ⇌ cellulose + H2O | intracellular | 3.2.1.4 | MetaCyc_GHIF_233_MONOMER or MetaCyc_GHIF_825_MONOMER or MetaCyc_GHIF_1882_MONOMER or MetaCyc_GHIF_1934_MONOMER or MetaCyc_GHIF_2738_MONOMER or MetaCyc_GHIF_2965_MONOMER or MetaCyc_GHIF_3044_MONOMER or MetaCyc_GHIF_3996_MONOMER | -
MNXR63367_i | a glucosylated glycogenin + UDP ⇌ a glucosylated glycogenin + UDP-D-glucose(2-) | intracellular | 2.4.1.11 | MetaCyc_GHIF_2185_MONOMER | -
MNXR22897_i | glycogen ⇌ a glucosylated glycogenin | intracellular | 2.4.1.18 | MetaCyc_GHIF_757_MONOMER | -
alpha,alpha-trehalose:phosphate alpha-D-glucosyltransferase | alpha,alpha-trehalose + phosphate ⇌ alpha-D-glucose 1-phosphate(2-) + alpha-D-glucose | intracellular | 2.4.1.231 | MetaCyc_GHIF_756_MONOMER | -
MNXR36795_i | phosphate + α-kojibiose ⇌ beta-D-glucose 1-phosphate(2-) + alpha-D-glucose | intracellular | 2.4.1.230 | MetaCyc_GHIF_314_MONOMER | -
MNXR37313_i | beta-D-glucose 1-phosphate(2-) ⇌ alpha-D-glucose 1-phosphate(2-) | intracellular | - | - | -
MNXR37629_i | a long-linear glucan + phosphate ⇌ a long-linear glucan + alpha-D-glucose 1-phosphate(2-) | intracellular | 2.4.1.1 | MetaCyc_GHIF_754_MONOMER | -
MNXR22480_i | H2O + a long-linear glucan ⇌ a short glucan | intracellular | 3.2.1.1 | MetaCyc_GHIF_262_MONOMER or MetaCyc_GHIF_421_MONOMER or MetaCyc_GHIF_755_MONOMER or MetaCyc_GHIF_764_MONOMER or MetaCyc_GHIF_768_MONOMER or MetaCyc_GHIF_936_MONOMER or MetaCyc_GHIF_2074_MONOMER or MetaCyc_GHIF_3106_MONOMER or MetaCyc_GHIF_3795_MONOMER or MetaCyc_GHIF_4170_MONOMER | -
MNXR22483_i | a long-linear glucan + alpha-D-glucose ⇌ a short glucan | intracellular | 2.4.1.25 | MetaCyc_GHIF_2197_MONOMER | -
MNXR37145_i | alpha-maltotetraose + alpha-D-glucose 1-phosphate(2-) ⇌ glycogen + phosphate | intracellular | 2.4.1.1 | MetaCyc_GHIF_754_MONOMER | -
MNXR61970_i | alpha-D-glucose ⇌ glycogen | intracellular | 2.4.1.18 | MetaCyc_GHIF_757_MONOMER | -
MNXR61973_i | limit dextrin + alpha-D-glucose 1-phosphate(2-) ⇌ glycogen + phosphate | intracellular | 2.4.1.1 | MetaCyc_GHIF_754_MONOMER | -
MNXR37839_i | alpha-D-glucose 1-phosphate(2-) ⇌ a debranched limit dextrin + phosphate | intracellular | 2.4.1.1 | MetaCyc_GHIF_754_MONOMER | -
MNXR63884_i | H2O + limit dextrin ⇌ alpha-maltotetraose + a debranched limit dextrin | intracellular | 3.2.1.33 | MetaCyc_GHIF_265_MONOMER or MetaCyc_GHIF_1982_MONOMER or MetaCyc_GHIF_2005_MONOMER or MetaCyc_GHIF_3836_MONOMER | -
MNXR39737_i | alpha-maltotriose + alpha-D-glucose 1-phosphate(2-) ⇌ alpha-maltotetraose + phosphate | intracellular | 2.4.1.1 | MetaCyc_GHIF_754_MONOMER | -
MNXR37560_i | a linear malto-oligosaccharide + phosphate ⇌ a linear malto-oligosaccharide + alpha-D-glucose 1-phosphate(2-) | intracellular | 2.4.1.1 | MetaCyc_GHIF_754_MONOMER | -
MNXR63885_i | phosphate + alpha-D-glucose ⇌ alpha-D-glucose 1-phosphate(2-) + alpha-D-glucose | intracellular | 2.4.1.1 | MetaCyc_GHIF_754_MONOMER | -
MNXR14470_i | H2O + nigerose ⇌ 2 alpha-D-glucose | intracellular | 3.2.1.-, 3.2.1.20, 3.2.1.3 | MetaCyc_GHIF_233_MONOMER or MetaCyc_GHIF_825_MONOMER or MetaCyc_GHIF_1882_MONOMER or MetaCyc_GHIF_1934_MONOMER or MetaCyc_GHIF_2738_MONOMER or MetaCyc_GHIF_2965_MONOMER or MetaCyc_GHIF_3044_MONOMER or MetaCyc_GHIF_3996_MONOMER | -
MNXR63373_i | alpha-D-glucose ⇌ starch | intracellular | 2.4.1.18 | MetaCyc_GHIF_757_MONOMER | -
MNXR22478_i | starch + H2O ⇌ a large-branched glucan | intracellular | 3.2.1.1 | MetaCyc_GHIF_262_MONOMER or MetaCyc_GHIF_421_MONOMER or MetaCyc_GHIF_755_MONOMER or MetaCyc_GHIF_764_MONOMER or MetaCyc_GHIF_768_MONOMER or MetaCyc_GHIF_936_MONOMER or MetaCyc_GHIF_2074_MONOMER or MetaCyc_GHIF_3106_MONOMER or MetaCyc_GHIF_3795_MONOMER or MetaCyc_GHIF_4170_MONOMER | -
MNXR61972_i | ADP + alpha-D-glucose ⇌ ADP-D-glucose + alpha-D-glucose | intracellular | 2.4.1.21 | MetaCyc_GHIF_2185_MONOMER | -
MNXR61734_i | H2O + alpha-D-glucose ⇌ alpha-maltohexaose + alpha-D-glucose | intracellular | 3.2.1.1, 3.2.1.98 | MetaCyc_GHIF_262_MONOMER or MetaCyc_GHIF_421_MONOMER or MetaCyc_GHIF_755_MONOMER or MetaCyc_GHIF_764_MONOMER or MetaCyc_GHIF_768_MONOMER or MetaCyc_GHIF_936_MONOMER or MetaCyc_GHIF_2074_MONOMER or MetaCyc_GHIF_3106_MONOMER or MetaCyc_GHIF_3795_MONOMER or MetaCyc_GHIF_4170_MONOMER | -
MNXR61869_i | H2O + alpha-D-glucose ⇌ alpha-maltopentaose + alpha-D-glucose | intracellular | 3.2.1.1 | MetaCyc_GHIF_262_MONOMER or MetaCyc_GHIF_421_MONOMER or MetaCyc_GHIF_755_MONOMER or MetaCyc_GHIF_764_MONOMER or MetaCyc_GHIF_768_MONOMER or MetaCyc_GHIF_936_MONOMER or MetaCyc_GHIF_2074_MONOMER or MetaCyc_GHIF_3106_MONOMER or MetaCyc_GHIF_3795_MONOMER or MetaCyc_GHIF_4170_MONOMER | -
MNXR61892_i | H2O + alpha-lactose ⇌ beta-D-glucose + beta-D-galactose | intracellular | 3.2.1.108, 3.2.1.23 | MetaCyc_GHIF_3396_MONOMER | -
MNXR19557_i | beta-D-glucose + long chain polyphosphate ⇌ beta-D-glucose 6-phosphate(2-) + long chain polyphosphate | intracellular | 2.7.1.63 | MetaCyc_GHIF_1624_MONOMER | -
MNXR20651_i | ATP + long chain polyphosphate ⇌ long chain polyphosphate + ADP | intracellular | 2.7.4.1 | MetaCyc_GHIF_3082_MONOMER | -
MNXR22118_i | 2 H2O + XLLG xyloglucan oligosaccharide ⇌ 2 beta-D-galactose + XXXG xyloglucan oligosaccharide | intracellular | 3.2.1.23 | MetaCyc_GHIF_3396_MONOMER | -
MNXR22117_i | H2O + XLXG xyloglucan oligosaccharide ⇌ beta-D-galactose + XXXG xyloglucan oligosaccharide | intracellular | 3.2.1.23 | MetaCyc_GHIF_3396_MONOMER | -
MNXR22116_i | H2O + XXLG xyloglucan oligosaccharide ⇌ beta-D-galactose + XXXG xyloglucan oligosaccharide | intracellular | 3.2.1.23 | MetaCyc_GHIF_3396_MONOMER | -
MNXR61701_i | H2O + a beta-D-galactoside ⇌ beta-D-galactose + a non galactosylated galactose acceptor | intracellular | 3.2.1.23 | MetaCyc_GHIF_3396_MONOMER | -
MNXR8754_i | beta-D-galactose ⇌ alpha-D-galactose | intracellular | 5.1.3.3, 5.1.3.- | MetaCyc_GHIF_1190_MONOMER or MetaCyc_GHIF_2484_MONOMER | -
MNXR20373_i | H(+) + alpha-D-galactose 1-phosphate(2-) + ADP ⇌ ATP + alpha-D-galactose | intracellular | 2.7.1.6 | MetaCyc_GHIF_1188_MONOMER | -
MNXR61831_i | 1(F)-beta-D-fructosylsucrose ⇌ α-D-fructofuranose β-D-fructofuranose 1,2':1,2'-dianhydride + 1(F)-beta-D-fructosylsucrose | intracellular | 4.2.2.17 | MetaCyc_GHIF_54_MONOMER | -
MNXR22393_i | 3 H(+) + L-threonate + oxalate(2-) ⇌ hydrogen peroxide + dehydroascorbate (bicyclic form) | intracellular | - | - | -
MNXR22397_i | 3 H(+) + cyclic-2,3-O-oxalyl-L-threonate ⇌ dehydroascorbate (bicyclic form) | intracellular | - | - | -
MNXR22392_i | H(+) + H2O + L-dehydroascorbate ⇌ dehydroascorbate (bicyclic form) | intracellular | - | - | -
MNXR22391_i | H(+) + 2,3-diketogulonate ⇌ dehydroascorbate (bicyclic form) | intracellular | - | - | -
MNXR22800_i | 2 a biotinylated [BCCP monomer] ⇌ a biotinylated [BCCP dimer] | intracellular | - | - | -
MNXR62028_i | CoA + 2-methylacetoacetyl-CoA(4-) ⇌ acetyl-CoA(4-) + propanoyl-CoA | intracellular | 2.3.1.9 | MetaCyc_GHIF_499_MONOMER or MetaCyc_GHIF_1187_MONOMER or MetaCyc_GHIF_3053_MONOMER or MetaCyc_GHIF_3339_MONOMER or MetaCyc_GHIF_4155_MONOMER | -
MNXR62672_i | CoA + 3,24-dioxocholest-4-en-26-oyl-CoA ⇌ 3-oxochol-4-en-24-oyl-CoA + propanoyl-CoA | intracellular | 2.3.1.176 | MetaCyc_GHIF_3339_MONOMER or MetaCyc_GHIF_1691_MONOMER | -
MNXR36807_i | 1-ammonio-1-deoxy-scyllo-inositol + 2-oxoglutaramate ⇌ L-glutamine zwitterion + 2D-2,3,5/4,6-pentahydroxycyclohexanone | intracellular | 2.6.1.50 | - | -
MNXR63001_i | L-glutamate + N-acetylglutaminylglutamine amide ⇌ L-glutamine zwitterion + N-acetylglutaminylglutamine | intracellular | - | MetaCyc_GHIF_2351_MONOMER or MetaCyc_GHIF_2353_MONOMER | -
MNXR24313_i | a polycistronic tRNA precursor ⇌ a tRNA precursor with a 5' extension and a short 3' extension + a polycistronic tRNA precursor | intracellular | 3.1.26.12 | MetaCyc_GHIF_2441_MONOMER | -
MNXR24306_i | a polycistronic tRNA precursor ⇌ a polycistronic tRNA precursor + a tRNA precursor with a 5' extension and a long 3' trailer | intracellular | 3.1.26.12 | MetaCyc_GHIF_2441_MONOMER | -
S-adenosyl-L-methionine:tRNA 5-methylaminomethyl-2-thiouridine methyltransferase | H(+) + S-adenosyl-L-homocysteine + tRNA containing 5-methylaminomethyl-2-thiouridylate ⇌ S-adenosyl-L-methionine + a tRNA containing 5-aminomethyl-2-thiouridine | intracellular | 2.1.1.61 | MetaCyc_GHIF_2791_MONOMER | -
MNXR20781_i | S-adenosyl-L-methionine + an inactive ribonucleoside triphosphate reductase ⇌ an active ribonucleoside triphosphate reductase + 5'-deoxyadenosine + L-methionine zwitterion | intracellular | 1.97.1.- | MetaCyc_GHIF_1042_MONOMER | -
MNXR61744_i | H2O + a protein with N-terminal methionine ⇌ L-methionine zwitterion + a peptide | intracellular | 3.4.11.18 | MetaCyc_GHIF_891_MONOMER or MetaCyc_GHIF_1625_MONOMER or MetaCyc_GHIF_3016_MONOMER | -
MNXR63596_i | thioredoxin + a protein-L-methionine-(S)-S-oxide ⇌ thioredoxin disulfide + H2O + L-methionine zwitterion | intracellular | 1.8.4.11 | MetaCyc_GHIF_1697_MONOMER or MetaCyc_GHIF_2499_MONOMER | -
2'-Deoxyribonucleoside diphosphate:oxidized-thioredoxin 2'-oxidoreductase | thioredoxin + ribonucleoside diphosphate ⇌ thioredoxin disulfide + H2O + 2'-deoxyribonucleoside diphosphate | intracellular | 1.17.4.1 | MetaCyc_GHIF_2401_MONOMER or MetaCyc_GHIF_2402_MONOMER or MetaCyc_GHIF_2404_MONOMER | -
MNXR64198_i | thioredoxin ⇌ thioredoxin disulfide + 2 e(-) | intracellular | - | - | -
MNXR61783_i | oligopeptide ⇌ a peptide | intracellular | 3.4.21.83, 3.4.24.16, 3.4.24.70 | MetaCyc_GHIF_3301_MONOMER | -
MNXR61756_i | H2O + oligopeptide ⇌ a peptide + dipeptide | intracellular | 3.4.14.2, 3.4.14.4, 3.4.15.1, 3.4.15.4, 3.4.15.5 | MetaCyc_GHIF_2359_MONOMER | -
MNXR61809_i | H2O + a O-sialoglycoprotein ⇌ a peptide | intracellular | 3.4.24.57 | MetaCyc_GHIF_2959_MONOMER | -
MNXR61741_i | H2O + protein polypeptide chain ⇌ an L-amino acid + a peptide | intracellular | 3.4.11.-, 3.4.11.13, 3.4.11.22, 3.4.11.23 | MetaCyc_GHIF_2173_MONOMER | -
MNXR61739_i | H2O + a peptide ⇌ an L-amino acid + a peptide | intracellular | 3.4.11.1, 3.4.11.14, 3.4.11.16, 3.4.11.9, 3.4.16.5, 3.4.17.1, 3.4.17.18, 3.4.17.19 | MetaCyc_GHIF_2854_MONOMER or MetaCyc_GHIF_2173_MONOMER or MetaCyc_GHIF_1649_MONOMER | -
MNXR61958_i | 5-L-glutamyl amino acid + a peptide ⇌ a (5-L-glutamyl)-L-peptide + an L-amino acid | intracellular | 2.3.2.2 | MetaCyc_GHIF_919_MONOMER or MetaCyc_GHIF_2051_MONOMER | -